Arabidopsis (sysbiolux/ISB705MetabolicNetworkModeling): Benzoate degradation
Organism: Arabidopsis thaliana
5 reactions and 3 genes.
The model file names no subsystems; reactions are grouped by the subsystem or pathway that their identifiers have in BiGG, VMH, KEGG or MetaCyc, so a group may be only a fragment of its pathway.

- H+ + Acetoacetyl-CoA + NADPH <-> NADP+ + (S)-3-Hydroxybutanoyl-CoA in the cytoplasm. (S)-3-Hydroxybutanoyl-CoA:NADP+ oxidoreductase, encoded by AT3G15290.
- 2-Hydroxymuconate -> (Z)-5-Oxohex-2-enedioate in the cytoplasm. 10-Formyltetrahydrofolate:L-methionyl-tRNA N-formyltransferase, no gene assigned.
- CO2 + 4-Hydroxy-2-oxopentanoate -> H2O + H+ + (Z)-5-Oxohex-2-enedioate in the cytoplasm. 1-(5-phospho-D-ribosyl)-5-amino-4-imidazolecarboxylate carboxy-lyase, encoded by AT4G09520.
- CoA + 3-Oxopimeloyl-CoA -> Acetyl-CoA + Glutaryl-CoA in the cytoplasm. L-Aspartate:tRNA(Asp) ligase (AMP-forming), encoded by CTF7 [AT4G31400].
- Glutaryl-CoA + Hydrogen-acceptor -> Hydrogen-donor + Glutaconyl-1-CoA in the cytoplasm. Glutaryl-CoA:(acceptor) 2,3-oxidoreductase, no gene assigned.